698951.3 (emmamglass/Gardnerella_Pangenome): Tyrosine metabolism
Organism: Gardnerella vaginalis 75712
5 reactions and 5 genes.
The model file names no subsystems; reactions are grouped by the subsystem or pathway that their identifiers have in BiGG, VMH, KEGG or MetaCyc, so a group may be only a fragment of its pathway.
The model names genes by KEGG entries, such as nop:Nos7524_1812. These are probably homologs, not this organism's own genes.

reaction | equation | compartment | EC | gene rule | PMID
3-(4-Hydroxyphenyl)pyruvate keto-enol-isomerase | p-hydroxyphenylpyruvate -> 4-Hydroxy-enol-phenylpyruvate | cytosol | 5.3.2.1 | nop:Nos7524_1812 | -
3,4-Dihydroxyphenylglycolaldehyde Reductase | 3,4-Dihydroxymandelaldehyde + NADH + H+ <-> 3,4-Dihydroxyphenylethyleneglycol + NAD | cytosol | 1.1.1.1 | gvg:HMPREF0421_20841 or gvh:HMPREF9231_0240 | -
5-Oxopent-3-ene-1,2,5-tricarboxylate carboxy-lyase | 5-Carboxy-2-oxohept-3-enedioate + H+ -> 2-Hydroxyhepta-2,4-dienedioate + CO2 | cytosol | 4.1.1.68 | aad:TC41_0457 | -
rxn02885 | 2-Oxohept-3-enedioate <-> 2-Hydroxyhepta-2,4-dienedioate | cytosol | 5.3.2.M1, 5.3.3.- | aad:TC41_0457 | -
3,4-Dihydroxy-L-Phenylalanine:Oxygen 4,5-Oxidoreductase (Recyclizing) | O2 + L-Dopa -> 4-(L-Alanin-3-yl)-2-hydroxy-cis,cis-muconate 6-semialdehyde + H+ | cytosol | 1.13.11.-, 1.13.11.29 | mtv:RVBD_0781 | -

Genes: nop:Nos7524_1812, gvg:HMPREF0421_20841, gvh:HMPREF9231_0240, aad:TC41_0457, mtv:RVBD_0781